One subsystem of KT2440-Final (SBRG/Pseudomonas_putida_GEMs), a genome-scale metabolic model of Pseudomonas putida KT2440: 156 reactions and 149 genes.
The model file names no subsystems; reactions are grouped by the subsystem or pathway that their identifiers have in BiGG, VMH, KEGG or MetaCyc, so a group may be only a fragment of its pathway.

- Apoprotein + Coenzyme A → Acyl carrier protein + H+ + Adenosine 3',5'-bisphosphate in the cytosol. acyl carrier protein synthase (EC 2.7.8.7), encoded by PP_1183. MetaNetX MNXR95138.
- Chorismate + L-Glutamine → 4-amino-4-deoxychorismate + L-Glutamate in the cytosol. 4 amino 4 deoxychorismate synthase (EC 2.6.1.85), encoded by pabB. MetaNetX MNXR102098.
- 4-amino-4-deoxychorismate → 4-Aminobenzoate + H+ + Pyruvate in the cytosol. 4 aminobenzoate synthase (EC 4.1.3.38), encoded by pabC.
- Glyceraldehyde 3-phosphate + H+ + Pyruvate → CO2 + 1-deoxy-D-xylulose 5-phosphate in the cytosol. 1 deoxy D xylulose 5 phosphate synthase (EC 2.2.1.7), encoded by dxs.
- 1-deoxy-D-xylulose 5-phosphate + H+ + Nicotinamide adenine dinucleotide phosphate - reduced → 2-C-methyl-D-erythritol 4-phosphate + Nicotinamide adenine dinucleotide phosphate in the cytosol. 1 deoxy D xylulose reductoisomerase (EC 1.1.1.267), encoded by dxr.
- 2-C-methyl-D-erythritol 4-phosphate + CTP + H+ → 4-(cytidine 5'-diphospho)-2-C-methyl-D-erythritol + Diphosphate in the cytosol. 2 C methyl D erythritol 4 phosphate cytidylyltransferase (EC 2.7.7.60), encoded by ispD.
- 4-(cytidine 5'-diphospho)-2-C-methyl-D-erythritol + ATP → 2-phospho-4-(cytidine 5'-diphospho)-2-C-methyl-D-erythritol + ADP + H+ in the cytosol. 4 cytidine 5 diphospho 2 C methyl D erythritol kinase (EC 2.7.1.148), encoded by ispE.
- 2-phospho-4-(cytidine 5'-diphospho)-2-C-methyl-D-erythritol → 2-C-methyl-D-erythritol 2,4-cyclodiphosphate + CMP in the cytosol. 2 C methyl D erythritol 2 4 cyclodiphosphate synthase (EC 4.6.1.12), encoded by ispF.
- 2-C-methyl-D-erythritol 2,4-cyclodiphosphate + 2 Flavodoxin reduced + H+ → 2 Flavodoxin semi oxidized + 1-hydroxy-2-methyl-2-(E)-butenyl 4-diphosphate + H2O in the cytosol. 2C methyl D erythritol 2 4 cyclodiphosphate dehydratase, encoded by fdxA and ispG. MetaNetX MNXR101450.
- 1-hydroxy-2-methyl-2-(E)-butenyl 4-diphosphate + H+ + Nicotinamide adenine dinucleotide - reduced → Dimethylallyl diphosphate + H2O + Nicotinamide adenine dinucleotide in the cytosol. 1 hydroxy 2 methyl 2 E butenyl 4 diphosphate reductase dmpp (EC 1.17.1.2), encoded by ispH.
- Dimethylallyl diphosphate + Isopentenyl diphosphate → Geranyl diphosphate + Diphosphate in the cytosol. dimethylallyltranstransferase (EC 2.5.1.1), encoded by ispA.
- Geranyl diphosphate + Isopentenyl diphosphate → Farnesyl diphosphate + Diphosphate in the cytosol. geranyltranstransferase (EC 2.5.1.10), encoded by ispA.
- Farnesyl diphosphate + H2O + Protoheme → Heme O + Diphosphate in the cytosol. Heme O synthase (EC 2.5.1.-), encoded by cyoE or PP_0110. MetaNetX MNXR115959.
- Farnesyl diphosphate + 5 Isopentenyl diphosphate → All-trans-Octaprenyl diphosphate + 5 Diphosphate in the cytosol. Octaprenyl pyrophosphate synthase (EC 2.5.1.90), encoded by ispB.
- 4-Hydroxybenzoate + All-trans-Octaprenyl diphosphate → 3-Octaprenyl-4-hydroxybenzoate + Diphosphate in the cytosol. Hydroxybenzoate octaprenyltransferase (EC 2.5.1.39), encoded by ubiA. MetaNetX MNXR100567.
- 3-Octaprenyl-4-hydroxybenzoate + H+ → 2-Octaprenylphenol + CO2 in the cytosol. Octaprenyl hydroxybenzoate decarboxylase (EC 4.1.1.98), encoded by ubiD or PP_0548. MetaNetX MNXR102202.
- 2-Octaprenylphenol + 0.5 O2 → 2-Octaprenyl-6-hydroxyphenol in the cytosol. 2 Octaprenylphenol hydroxylase, encoded by ubiB.
- 2-Octaprenyl-6-hydroxyphenol + S-Adenosyl-L-methionine → 2-Octaprenyl-6-methoxyphenol + S-Adenosyl-L-homocysteine + H+ in the cytosol. 2 octaprenyl 6 hydroxyphenol methylase (EC 2.1.1.222), encoded by ubiG.
- 2-Octaprenyl-6-methoxyphenol + 0.5 O2 → 2-Octaprenyl-6-methoxy-1,4-benzoquinol in the cytosol. 2 octaprenyl 6 methoxyphenol hydroxylase, encoded by ubiH.
- 2-Octaprenyl-6-methoxy-1,4-benzoquinol + S-Adenosyl-L-methionine → 2-Octaprenyl-3-methyl-6-methoxy- 1,4-benzoquinol + S-Adenosyl-L-homocysteine + H+ in the cytosol. 2 Octaprenyl 6 methoxy benzoquinol methylase (EC 2.1.1.201), encoded by ubiE.
- 2-Octaprenyl-3-methyl-6-methoxy- 1,4-benzoquinol + 0.5 O2 → 2-Octaprenyl-3-methyl-5-hydroxy-6-methoxy-1,4-benzoquinol in the cytosol. 2 Octaprenyl 3 methyl 6 methoxy 1 4 benzoquinol hydroxylase, encoded by coq or visC.
- 2-Octaprenyl-3-methyl-5-hydroxy-6-methoxy-1,4-benzoquinol + S-Adenosyl-L-methionine → S-Adenosyl-L-homocysteine + H+ + Ubiquinol-8 in the cytosol. 3 Dimethylubiquinonol 3 methyltransferase (EC 2.1.1.64), encoded by ubiG.
- Farnesyl diphosphate + 8 Isopentenyl diphosphate → 8 Diphosphate + Undecaprenyl diphosphate in the cytosol. Undecaprenyl diphosphate synthase (EC 2.5.1, 2.5.1.31, 2.5.1.), encoded by uppS. MetaNetX MNXR105043.
- Isopentenyl diphosphate ⇌ Dimethylallyl diphosphate in the cytosol. isopentenyl diphosphate D isomerase (EC 5.3.3.2), encoded by PP_0565.
- 1-hydroxy-2-methyl-2-(E)-butenyl 4-diphosphate + H+ + Nicotinamide adenine dinucleotide - reduced → H2O + Isopentenyl diphosphate + Nicotinamide adenine dinucleotide in the cytosol. 1 hydroxy 2 methyl 2 E butenyl 4 diphosphate reductase ipdp (EC 1.17.1.2), encoded by ispH.
- 1-deoxy-D-xylulose 5-phosphate + Nicotinamide adenine dinucleotide + O-Phospho-4-hydroxy-L-threonine → CO2 + 2 H2O + H+ + Nicotinamide adenine dinucleotide - reduced + Pyridoxine 5'-phosphate + Phosphate in the cytosol. Pyridoxine 5 phosphate synthase, encoded by pdxA and pdxJ.
- O2 + Pyridoxine 5'-phosphate → Hydrogen peroxide + Pyridoxal 5'-phosphate in the cytosol. pyridoxine 5 phosphate oxidase (EC 1.4.3.5), encoded by pdxH.
- ATP + L-Cysteine + 1-deoxy-D-xylulose 5-phosphate + L-Tyrosine → 4-Hydroxy-benzyl alcohol + 4-Methyl-5-(2-phosphoethyl)-thiazole + L-Alanine + AMP + CO2 + H2O + H+ + Diphosphate in the cytosol. thiazole phosphate synthesis, encoded by (iscS-I or iscS-II) and thiG and thiI and PP_5105. MetaNetX MNXR104860.
- 2-Methyl-4-amino-5-hydroxymethylpyrimidine diphosphate + 4-Methyl-5-(2-phosphoethyl)-thiazole + H+ → Diphosphate + Thiamin monophosphate in the cytosol. thiamine phosphate diphosphorylase (EC 2.5.1.3), encoded by thiE.
- ATP + Thiamin monophosphate → ADP + Thiamine diphosphate in the cytosol. thiamine phosphate kinase (EC 2.7.4.16), encoded by thiL.
- H2O + Thiamine diphosphate → H+ + Phosphate + Thiamin monophosphate in the cytosol. thiamin pyrophosphatase (EC 3.6.1.15), encoded by rdgB. MetaNetX MNXR97803.
- L-Alanine + Pimeloyl-[acyl-carrier protein] → 8-Amino-7-oxononanoate + Acyl carrier protein + CO2 in the cytosol. 8 amino 7 oxononanoate synthase (EC 2.3.1.47), encoded by bioF. MetaNetX MNXR95855.
- 8-Amino-7-oxononanoate + S-Adenosyl-L-methionine ⇌ S-Adenosyl-4-methylthio-2-oxobutanoate + 7,8-Diaminononanoate in the cytosol. adenosylmethionine 8 amino 7 oxononanoate transaminase (EC 2.6.1.62), encoded by bioA.
- ATP + CO2 + 7,8-Diaminononanoate → ADP + Dethiobiotin + 3 H+ + Phosphate in the cytosol. dethiobiotin synthase (EC 6.3.3.3), encoded by bioD.
- [2Fe-2S] iron-sulfur cluster + S-Adenosyl-L-methionine + Dethiobiotin → [2Fe-1S] desulfurated iron-sulfur cluster + Biotin + 5'-Deoxyadenosine + H+ + L-Methionine in the cytosol. Biotin synthase (EC 2.8.1.6), encoded by bioB. MetaNetX MNXR96344.
- [2Fe-1S] desulfurated iron-sulfur cluster + IscS with bound sulfur + IscU scaffold protein → 4 H+ + IscS sulfur acceptor protein + IscU with bound [2Fe-2S] cluster in the cytosol. ISC 2Fe 2S regeneration, encoded by (iscS-I or iscS-II) and iscU. MetaNetX MNXR100766.
- L-Cysteine + IscS sulfur acceptor protein → L-Alanine + IscS with bound sulfur in the cytosol. ISC Cysteine desulfuration, encoded by iscS-I or iscS-II. MetaNetX MNXR100790.
- IscS with bound sulfur + MoaD Protein with bound AMP + Nicotinamide adenine dinucleotide - reduced → AMP + IscS sulfur acceptor protein + MoaD Protein with thiocarboxylate + Nicotinamide adenine dinucleotide in the cytosol. MoaD sulfuration nadh assumed, encoded by (iscS-I or iscS-II) and moaD. MetaNetX MNXR101682.
- Cyclic pyranopterin monophosphate + Copper + 2 MoaD Protein with thiocarboxylate → 5 H+ + 2 MoaD Protein with carboxylate + Molybdopterin in the cytosol. molybdopterin synthase, encoded by moaD and moaE. MetaNetX MNXR99932.
- ATP + H+ + MoaD Protein with carboxylate → MoaD Protein with bound AMP + Diphosphate in the cytosol. molybdopterin synthase sulfurylase, encoded by moeB. MetaNetX MNXR101736.
- ATP + H+ + Molybdopterin → Adenylated molybdopterin + Diphosphate in the cytosol. molybdopterin adenylyltransferase (EC 2.7.7.75), encoded by moaB-I or moaB-II.
- Molybdenum cofactor + Adenylated molybdopterin → AMP + Bis-molybdenum cofactor + Copper in the cytosol. bis molybdenum cofactor synthase, encoded by moeA. MetaNetX MNXR96314.
- Bis-molybdenum cofactor + GTP + H+ → Bis-molybdopterin mono-guanine dinucleotide + Diphosphate in the cytosol. bis molybdopterin guanine dinucleotide synthase single GDP, encoded by mobA. MetaNetX MNXR96315.
- Bis-molybdopterin mono-guanine dinucleotide + GTP + H+ → Bis-molybdopterin guanine dinucleotide + Diphosphate in the cytosol. bis molybdopterin guanine dinucleotide synthase, encoded by mobA. MetaNetX MNXR96316.
- Adenylated molybdopterin + Tungsten binding cofactor → AMP + Tungsten bispterin cofactor + Copper in the cytosol. tungsten bispterin cofactor synthase, encoded by moeA. MetaNetX MNXR96358.
- Tungsten bispterin cofactor + GTP + H+ → Tungsten bispterin cofactor mono-guanine dinucleotide + Diphosphate in the cytosol. tungsten bispterin guanine dinucleotide synthase single GDP, encoded by mobA. MetaNetX MNXR96356.
- Tungsten bispterin cofactor mono-guanine dinucleotide + GTP + H+ → Tungsten bispterin cofactor guanine dinucleotide + Diphosphate in the cytosol. tungsten bispterin guanine dinucleotide synthase, encoded by mobA. MetaNetX MNXR96357.
- 2 H+ + Molybdate + Adenylated molybdopterin → AMP + Copper + H2O + Molybdenum cofactor in the cytosol. molybdenum cofactor synthase, encoded by moeA. MetaNetX MNXR96314.
- GTP + H+ + Molybdenum cofactor → Molybdopterin guanine dinucleotide + Diphosphate in the cytosol. molybdopterin guanine dinucleotide synthase, encoded by mobA. MetaNetX MNXR96315.
- 2 H+ + Adenylated molybdopterin + Tungstate → AMP + Copper + H2O + Tungsten binding cofactor in the cytosol. tungsten pterin cofactor synthase, encoded by moeA. MetaNetX MNXR96358.
- 4 H+ + IscU with bound [2Fe-2S] cluster → [2Fe-2S] iron-sulfur cluster + IscU scaffold protein in the cytosol. ISC 2Fe 2S Transfer, encoded by iscA and iscU. MetaNetX MNXR100769.
- 5'-Deoxyadenosine + H2O → 5'-deoxyribose + Adenine in the cytosol. 5 deoxyadenosine nuclosidase, no gene assigned.
- ATP + Dihydropteroate + L-Glutamate → ADP + 7,8-Dihydrofolate + H+ + Phosphate in the cytosol. dihydrofolate synthase (EC 6.3.2.12), encoded by folC.
- 7,8-Dihydrofolate + H+ + Nicotinamide adenine dinucleotide phosphate - reduced ⇌ Nicotinamide adenine dinucleotide phosphate + 5,6,7,8-Tetrahydrofolate in the cytosol. dihydrofolate reductase (EC 1.5.1.3), encoded by folA.
- ATP + L-Cysteine + L-Glutamate → ADP + Gamma-L-Glutamyl-L-cysteine + H+ + Phosphate in the cytosol. gamma glutamylcysteine synthetase (EC 6.3.2.2), encoded by gshA.
- ATP + Gamma-L-Glutamyl-L-cysteine + Glycine → ADP + Reduced glutathione + H+ + Phosphate in the cytosol. glutathione synthetase (EC 6.3.2.3), encoded by gshB.
- Formaldehyde + Reduced glutathione ⇌ Hydroxymethylglutathione in the cytosol. formaldehyde glutathione ligase spontaneous (EC 4.4.1.22), encoded by PP_s0001.
- Hydroxymethylglutathione + Nicotinamide adenine dinucleotide ⇌ S-Formylglutathione + H+ + Nicotinamide adenine dinucleotide - reduced in the cytosol. formaldehyde dehydrogenase (EC 1.1.1, 1.1.1.284), encoded by frmA.
- S-Formylglutathione + H2O → Formate + Reduced glutathione + H+ in the cytosol. S Formylglutathione hydralase (EC 3.1.2.12), encoded by frmC.
- Oxidized glutathione + H+ + Nicotinamide adenine dinucleotide phosphate - reduced ⇌ 2 Reduced glutathione + Nicotinamide adenine dinucleotide phosphate in the cytosol. glutathione oxidoreductase (EC 1.8.1.7), encoded by gor.
- ATP + L-Glutamate + TRNA (Glu) → AMP + L-Glutamyl-tRNA(Glu) + Diphosphate in the cytosol. Glutamyl tRNA synthetase (EC 6.1.1.17), encoded by gltX.
- L-Glutamyl-tRNA(Glu) + H+ + Nicotinamide adenine dinucleotide phosphate - reduced → L-Glutamate 1-semialdehyde + Nicotinamide adenine dinucleotide phosphate + TRNA (Glu) in the cytosol. glutamyl tRNA reductase (EC 1.2.1.70), encoded by hemA.
- L-Glutamate 1-semialdehyde ⇌ 5-Amino-4-oxopentanoate in the cytosol. glutamate 1 semialdehyde aminotransferase (EC 5.4.3.8), encoded by hemL.
- 2 5-Amino-4-oxopentanoate → 2 H2O + H+ + Porphobilinogen in the cytosol. porphobilinogen synthase (EC 4.2.1.24), encoded by hemBB or hemB.
- H2O + 4 Porphobilinogen → Hydroxymethylbilane + 4 Ammonium in the cytosol. hydroxymethylbilane synthase (EC 4.3.1.8), encoded by hemC.
- Hydroxymethylbilane → H2O + Uroporphyrinogen III in the cytosol. uroporphyrinogen III synthase (EC 4.2.1.75), encoded by hemD.
- 2 S-Adenosyl-L-methionine + Uroporphyrinogen III → 2 S-Adenosyl-L-homocysteine + Dihydrosirohydrochlorin + H+ in the cytosol. uroporphyrinogen methyltransferase (EC 2.1.1.107), encoded by cobA or cysG or PP_0188.
- Dihydrosirohydrochlorin + Nicotinamide adenine dinucleotide → H+ + Nicotinamide adenine dinucleotide - reduced + Sirohydrochlorin in the cytosol. sirohydrochlorin dehydrogenase NAD (EC 1.3.1.76), encoded by cysG.
- Fe2+ + Sirohydrochlorin → 3 H+ + Siroheme in the cytosol. sirohydrochlorin ferrochelatase (EC 4.99.1.4), encoded by cysG.
- 4 H+ + Uroporphyrinogen III → 4 CO2 + Coproporphyrinogen III in the cytosol. uroporphyrinogen decarboxylase uroporphyrinogen III (EC 4.1.1.37), encoded by hemE.
- Coproporphyrinogen III + 2 H+ + O2 → 2 CO2 + 2 H2O + Protoporphyrinogen IX in the cytosol. coproporphyrinogen oxidase O2 required (EC 1.3.3.3), encoded by hemF. MetaNetX MNXR96882.
- 1.5 O2 + Protoporphyrinogen IX → 3 H2O + Protoporphyrin in the cytosol. protoporphyrinogen oxidase aerobic (EC 1.3.3.4), encoded by PP_0189. MetaNetX MNXR96882.
- Fe2+ + Protoporphyrin → 2 H+ + Protoheme in the cytosol. Ferrochelatase (EC 4.99.1.1), encoded by hemH. MetaNetX MNXR99472.
- 2 S-Adenosyl-L-methionine + Coproporphyrinogen III → 2 CO2 + 2 5'-Deoxyadenosine + 2 L-Methionine + Protoporphyrinogen IX in the cytosol. Oxygen Independent coproporphyrinogen III oxidase (EC 1.3.98.3, 1.3.99.22), encoded by hemN.
- L-Glutamate + 2-Oxo-3-hydroxy-4-phosphobutanoate ⇌ 2-Oxoglutarate + O-Phospho-4-hydroxy-L-threonine in the cytosol. O Phospho 4 hydroxy L threonine2 oxoglutarate aminotransferase (EC 2.6.1.52), encoded by serC.
- H2O + O-Phospho-4-hydroxy-L-threonine → 4-Hydroxy-L-threonine + Phosphate in the cytosol. 4 Hydroxy L threonine synthase (EC 4.2.3, 4.2.3.1), encoded by thrC or PP_0662.
- Adenosyl cobyrinate diamide + 4 ATP + 4 L-Glutamine + 4 H2O → Adenosyl-cobyric acid + 4 ADP + 4 L-Glutamate + 4 H+ + 4 Phosphate in the cytosol. adenosylcobyric acid synthase glutamine hydrolysing (EC 6.3.5.10), encoded by cobQ.
- 5-amino-1-(5-phospho-D-ribosyl)imidazole + H2O + Nicotinamide adenine dinucleotide → 4-Amino-2-methyl-5-phosphomethylpyrimidine + 2 Formate + 3 H+ + Nicotinamide adenine dinucleotide - reduced in the cytosol. 4 amino 2 methyl 5 phosphomethylpyrimidine synthetase, encoded by thiC. MetaNetX MNXR95826.
- 4-Amino-2-methyl-5-phosphomethylpyrimidine + ATP → 2-Methyl-4-amino-5-hydroxymethylpyrimidine diphosphate + ADP in the cytosol. phosphomethylpyrimidine kinase (EC 2.7.4.7), encoded by thiD.
- L-Aspartate + Ubiquinone-8 → H+ + Iminoaspartate + Ubiquinol-8 in the cytosol. L aspartate oxidase, encoded by nadB.
- Dihydroxyacetone phosphate + Iminoaspartate → 2 H2O + Phosphate + Quinolinate in the cytosol. quinolinate synthase (EC 2.5.1.72), encoded by nadA.
- 2 H+ + 5-Phospho-alpha-D-ribose 1-diphosphate + Quinolinate → CO2 + Nicotinate D-ribonucleotide + Diphosphate in the cytosol. nicotinate nucleotide diphosphorylase carboxylating (EC 2.4.2.19), encoded by nadC.
- 5,6-Dimethylbenzimidazole + Nicotinate D-ribonucleotide → N1-(5-Phospho-alpha-D-ribosyl)-5,6-dimethylbenzimidazole + H+ + Nicotinate in the cytosol. Nicotinate nucleotide dimethylbenzimidazole phosphoribosyltransferase (EC 2.4.2.21), encoded by cobU.
- N1-(5-Phospho-alpha-D-ribosyl)-5,6-dimethylbenzimidazole + H2O → Phosphate + N1-(alpha-D-ribosyl)-5,6-dimethylbenzimidazole in the cytosol. alpha ribazole 5 phosphate phosphatase (EC 3.1.3.73), encoded by PP_1680.
- Adenosine-GDP-cobinamide + N1-(alpha-D-ribosyl)-5,6-dimethylbenzimidazole → Adenosylcobalamin + GMP + H+ in the cytosol. Adenosylcobalamin 5 phosphate synthase (EC 2.7.8.26), encoded by cobS.
- ATP + Cob(I)alamin + H+ ⇌ Adenosylcobalamin + Inorganic triphosphate in the cytosol. cob I alamin adenosyltransferase (EC 2.5.1.17), encoded by cobO. MetaNetX MNXR96476.
- ATP + Cobinamide + H+ ⇌ Adenosyl cobinamide + Inorganic triphosphate in the cytosol. Cobinamide adenyltransferase (EC 2.5.1.17), encoded by cobO. MetaNetX MNXR96465.
- Adenosyl cobinamide + ATP → Adenosyl cobinamide phosphate + ADP + H+ in the cytosol. Adenosyl cobinamide kinase (EC 2.7.1.156), encoded by cobP.
- Adenosyl cobinamide phosphate + GTP + H+ → Adenosine-GDP-cobinamide + Diphosphate in the cytosol. Adenosyl cobinamide phosphate guanyltransferase (EC 2.7.7.62), encoded by cobP.
- ATP + H2O + Nicotinate + 5-Phospho-alpha-D-ribose 1-diphosphate → ADP + Nicotinate D-ribonucleotide + Phosphate + Diphosphate in the cytosol. nicotinic acid mononucleotide pyrophosphorylase (EC 2.4.2.11), encoded by pncB.
- L-Aspartate + Fumarate → H+ + Iminoaspartate + Succinate in the cytosol. L aspartate oxidase (EC 1.5.99), encoded by nadB.
- L-Aspartate + O2 → Hydrogen peroxide + H+ + Iminoaspartate in the cytosol. L aspartate oxidase (EC 1.4.3.16), encoded by nadB.
- Chorismate → 4-Hydroxybenzoate + Pyruvate in the cytosol. Chorismate pyruvate lyase (EC 4.1.3.40), encoded by ubiC.
- GTP + H2O → Cyclic pyranopterin monophosphate + Diphosphate in the cytosol. cyclic pyranopterin monophosphate synthase (EC 4.1.99.18), encoded by (PP_1969 and moaC) or (PP_2482 and moaC) or (moaA and moaC). MetaNetX MNXR96877.
- D-Ribulose 5-phosphate → 3,4-dihydroxy-2-butanone 4-phosphate + Formate + H+ in the cytosol. 3 4 Dihydroxy 2 butanone 4 phosphate synthase (EC 4.1.99.12), encoded by ribAB-II or ribB or ribAB-I.
- 4-(1-D-Ribitylamino)-5-aminouracil + 3,4-dihydroxy-2-butanone 4-phosphate → 6,7-Dimethyl-8-(1-D-ribityl)lumazine + 2 H2O + Phosphate in the cytosol. riboflavin synthase (EC 2.5.1.9), encoded by ribE or ribC.
- 2 6,7-Dimethyl-8-(1-D-ribityl)lumazine → 4-(1-D-Ribitylamino)-5-aminouracil + Riboflavin in the cytosol. riboflavin synthase (EC 2.5.1.9), encoded by ribH.
- ATP + Riboflavin → ADP + FMN + H+ in the cytosol. riboflavin kinase (EC 2.7.1.26), encoded by ribF.
- ATP + FMN + H+ → Flavin adenine dinucleotide oxidized + Diphosphate in the cytosol. FMN adenylyltransferase (EC 2.7.7.2), encoded by ribF.
- FMN + H+ + Nicotinamide adenine dinucleotide - reduced → Reduced FMN + Nicotinamide adenine dinucleotide in the cytosol. FMN reductase (EC 1.5.1.-, 1.5.1.36, 1.5.1.39), encoded by fpr-II or msuE.
- FMN + H+ + Nicotinamide adenine dinucleotide phosphate - reduced → Reduced FMN + Nicotinamide adenine dinucleotide phosphate in the cytosol. FMN reductase (EC 1.5.1.-, 1.5.1.38, 1.5.1.39), encoded by ssuE or fpr-I or fpr-II.
- D-Erythrose 4-phosphate + H2O + Nicotinamide adenine dinucleotide ⇌ 4-Phospho-D-erythronate + 2 H+ + Nicotinamide adenine dinucleotide - reduced in the cytosol. Erythrose 4 phosphate dehydrogenase (EC 1.2.1.72), encoded by epd.
- 4-Phospho-D-erythronate + Nicotinamide adenine dinucleotide ⇌ H+ + Nicotinamide adenine dinucleotide - reduced + 2-Oxo-3-hydroxy-4-phosphobutanoate in the cytosol. Erythronate 4 phosphate 4per dehydrogenase (EC 1.1.1.290), encoded by pdxB.
- ATP + GDP → AMP + H+ + Guanosine 3',5'-bis(diphosphate) in the cytosol. GDP diphosphokinase (EC 2.7.6.5), encoded by relA or spoT.
- H2O + Guanosine 3',5'-bis(diphosphate) → GDP + Diphosphate in the cytosol. guanosine 3 5 bis diphosphate 3 diphosphatase (EC 3.1.7.2), encoded by spoT.
- Reduced glutathione + H2O → Cys Gly + L-Glutamate in the periplasm. glutathione hydralase periplasmic (EC 3.4.19, 3.4.19.13), encoded by PP_3535 or ggt.
- GTP + H2O → 2-Amino-4-hydroxy-6-(erythro-1,2,3-trihydroxypropyl)dihydropteridine triphosphate + Formate + H+ in the cytosol. GTP cyclohydrolase I (EC 3.5.4.16), encoded by folEA-II or folEA-I or folEB. MetaNetX MNXR100454.
- 2-Amino-4-hydroxy-6-(erythro-1,2,3-trihydroxypropyl)dihydropteridine triphosphate + H2O → Acetaldehyde + 6-carboxy-5,6,7,8-tetrahydropterin + H+ + Inorganic triphosphate in the cytosol. 6 carboxy 5 6 7 8 tetrahydropterin synthase (EC 4.1.2.50), encoded by queD.
- 6-carboxy-5,6,7,8-tetrahydropterin + H+ → 7-deaza-7-carboxyguanine + Ammonium in the cytosol. 7 deaza 7 carboxyguanine synthase (EC 4.3.99.3), encoded by queE. MetaNetX MNXR96523.
- ATP + 7-deaza-7-carboxyguanine + Ammonium → ADP + H2O + H+ + Phosphate + 7-cyano-7-carbaguanine in the cytosol. 7 cyano 7 carbaguanine synthase (EC 6.3.4.20), encoded by queC.
- 3 H+ + 2 Nicotinamide adenine dinucleotide phosphate - reduced + 7-cyano-7-carbaguanine → 2 Nicotinamide adenine dinucleotide phosphate + 7-aminomethyl-7-deazaguanine in the cytosol. 7 cyano 7 deazaguanine reductase (EC 1.7.1.13), encoded by queF.
- 2-Amino-4-hydroxy-6-(erythro-1,2,3-trihydroxypropyl)dihydropteridine triphosphate + H2O → Dihydroneopterin monophosphate + H+ + Diphosphate in the cytosol. Dihydroneopterin triphosphate pyrophosphatase (EC 3.6.1.67), no gene assigned.
- Dihydroneopterin monophosphate + H2O → Dihydroneopterin + Phosphate in the cytosol. Dihydroneopterin monophosphate dephosphorylase (EC 3.6.1, 3.6.1.-), no gene assigned.
- Dihydroneopterin ⇌ Dihydromonapterin in the cytosol. Dihydroneopterin epimerase, encoded by folB. MetaNetX MNXR97416.
- Dihydromonapterin + H+ + Nicotinamide adenine dinucleotide phosphate - reduced → Nicotinamide adenine dinucleotide phosphate + Tetrahydromonapterin in the cytosol. Dihydromonapterin reductase, encoded by folM. MetaNetX MNXR97405.
- GTP + 3 H2O → 2,5-Diamino-6-(ribosylamino)-4-(3H)-pyrimidinone 5'-phosphate + Formate + 2 H+ + Diphosphate in the cytosol. GTP cyclohydrolase II 25drapp (EC 3.5.4.25), encoded by ribA or ribAB-I or ribAB-II.
- 2,5-Diamino-6-(ribosylamino)-4-(3H)-pyrimidinone 5'-phosphate + H2O + H+ → 5-Amino-6-(5'-phosphoribosylamino)uracil + Ammonium in the cytosol. diaminohydroxyphosphoribosylaminopryrimidine deaminase 25drapp (EC 3.5.4.26), encoded by ribD.
- 5-Amino-6-(5'-phosphoribosylamino)uracil + H+ + Nicotinamide adenine dinucleotide phosphate - reduced → 5-Amino-6-(5'-phosphoribitylamino)uracil + Nicotinamide adenine dinucleotide phosphate in the cytosol. 5 amino 6 5 phosphoribosylamino uracil reductase (EC 1.1.1.193), encoded by ribD.
- 5-Amino-6-(5'-phosphoribitylamino)uracil + H2O → 4-(1-D-Ribitylamino)-5-aminouracil + Phosphate in the cytosol. pyrimidine phosphatase (EC 3.1.3.-, 3.1.3.104), no gene assigned.
- ATP + GTP → AMP + Guanosine 3'-diphosphate 5'-triphosphate + H+ in the cytosol. GTP diphosphokinase (EC 2.7.6.5), encoded by relA.
- Guanosine 3'-diphosphate 5'-triphosphate + H2O → GTP + Diphosphate in the cytosol. guanosine 3 diphosphate 5 triphosphate 3 diphosphatase (EC 3.1.7.2), encoded by spoT.
- Guanosine 3'-diphosphate 5'-triphosphate + H2O → H+ + Phosphate + Guanosine 3',5'-bis(diphosphate) in the cytosol. guanosine 5 triphosphate 3 diphosphate diphosphatase (EC 3.6.1.40), encoded by ppx.
- 4-Amino-5-hydroxymethyl-2-methylpyrimidine + ATP → 4-Amino-2-methyl-5-phosphomethylpyrimidine + ADP + H+ in the cytosol. hydroxymethylpyrimidine kinase ATP (EC 2.7.1.49), encoded by thiD.
- 4 H+ + IscU with bound [4Fe-4S] cluster → [4Fe-4S] iron-sulfur cluster + IscU scaffold protein in the cytosol. ISC 4Fe 4S Transfer, encoded by iscA and iscU. MetaNetX MNXR100771.
- [4Fe-4S] iron-sulfur cluster + 2 S-Adenosyl-L-methionine + H+ + Nicotinamide adenine dinucleotide + Octanoate (protein bound) → [2Fe-2S] iron-sulfur cluster + 2 5'-Deoxyadenosine + 2 Fe2+ + Lipoate (protein bound) + 2 L-Methionine + Nicotinamide adenine dinucleotide - reduced in the cytosol. Lipoate synthase, encoded by lipA. MetaNetX MNXR101090.
- H+ + Octanoyl-ACP (n-C8:0ACP) → Acyl carrier protein + Octanoate (protein bound) in the cytosol. Lipoyl octanoyl transferase, encoded by lipB. MetaNetX MNXR101089.
- S-Adenosyl-L-methionine + Malonyl CoA → S-Adenosyl-L-homocysteine + Malonyl-CoA methyl ester in the cytosol. Malonyl CoA methyltransferase, encoded by bioC.
- H+ + Malonyl-[acyl-carrier protein] + Malonyl-CoA methyl ester → CO2 + Coenzyme A + 3-Oxo-glutaryl-[acyl-carrier protein] methyl ester in the cytosol. 3 Oxo glutaryl ACP methyl ester synthase, encoded by PP_4379 or PP_4545. MetaNetX MNXR102161.
- H+ + Nicotinamide adenine dinucleotide phosphate - reduced + 3-Oxo-glutaryl-[acyl-carrier protein] methyl ester → 3-Hydroxyglutaryl-[acyl-carrier protein] methyl ester + Nicotinamide adenine dinucleotide phosphate in the cytosol. 3 Oxo glutaryl ACP methyl ester reductase (EC 1.1.1.100), encoded by fabG. MetaNetX MNXR102160.
- 3-Hydroxyglutaryl-[acyl-carrier protein] methyl ester → Enoylglutaryl-[acyl-carrier protein] methyl ester + H2O in the cytosol. 3 Oxo glutaryl ACP methyl ester dehydratase (EC 4.2.1.59), encoded by fabZ. MetaNetX MNXR102159.
- Enoylglutaryl-[acyl-carrier protein] methyl ester + H+ + Nicotinamide adenine dinucleotide phosphate - reduced → Glutaryl-[acyl-carrier protein] methyl ester + Nicotinamide adenine dinucleotide phosphate in the cytosol. Enoylglutaryl ACP methyl ester reductase (EC 1.3.1.10), no gene assigned. MetaNetX MNXR97906.
- Glutaryl-[acyl-carrier protein] methyl ester + H+ + Malonyl-[acyl-carrier protein] → Acyl carrier protein + CO2 + 3-Oxo-pimeloyl-[acyl-carrier protein] methyl ester in the cytosol. 3 Oxo pimeloyl ACP methyl ester synthase (EC 2.3.1.41), encoded by fabB. MetaNetX MNXR102208.
- H+ + Nicotinamide adenine dinucleotide phosphate - reduced + 3-Oxo-pimeloyl-[acyl-carrier protein] methyl ester → 3-Hydroxypimeloyl-[acyl-carrier protein] methyl ester + Nicotinamide adenine dinucleotide phosphate in the cytosol. 3 Oxo pimeloyl ACP methyl ester reductase (EC 1.1.1.100), encoded by fabG. MetaNetX MNXR102207.
- 3-Hydroxypimeloyl-[acyl-carrier protein] methyl ester → Enoylpimeloyl-[acyl-carrier protein] methyl ester + H2O in the cytosol. 3 Oxo pimeloyl ACP methyl ester dehydratase (EC 4.2.1.59), encoded by fabZ. MetaNetX MNXR102206.
- Enoylpimeloyl-[acyl-carrier protein] methyl ester + H+ + Nicotinamide adenine dinucleotide phosphate - reduced → Nicotinamide adenine dinucleotide phosphate + Pimeloyl-[acyl-carrier protein] methyl ester in the cytosol. Enoylpimeloyl ACP methyl ester reductase (EC 1.3.1.10), no gene assigned. MetaNetX MNXR97945.
- H2O + Pimeloyl-[acyl-carrier protein] methyl ester → Methanol + Pimeloyl-[acyl-carrier protein] in the cytosol. Pimeloyl ACP methyl ester esterase (EC 3.1.1.85), encoded by bioH. MetaNetX MNXR103041.
- 3-Methyl-2-oxobutanoate + H2O + 5,10-Methylenetetrahydrofolate → 2-Dehydropantoate + 5,6,7,8-Tetrahydrofolate in the cytosol. 3 methyl 2 oxobutanoate hydroxymethyltransferase (EC 2.1.2.11), encoded by panB.
- 2-Dehydropantoate + H+ + Nicotinamide adenine dinucleotide phosphate - reduced → Nicotinamide adenine dinucleotide phosphate + (R)-Pantoate in the cytosol. 2 dehydropantoate 2 reductase (EC 1.1.1.169), encoded by PP_2998 or panE or PP_2325. MetaNetX MNXR95480.
- Beta-Alanine + ATP + (R)-Pantoate → AMP + H+ + (R)-Pantothenate + Diphosphate in the cytosol. pantothenate synthase (EC 6.3.2.1), encoded by panC.
- ATP + (R)-Pantothenate → D-4'-Phosphopantothenate + ADP + H+ in the cytosol. pantothenate kinase (EC 2.7.1.33), encoded by coaX.
- D-4'-Phosphopantothenate + CTP + L-Cysteine → N-((R)-4-Phosphopantothenoyl)-L-cysteine + CMP + H+ + Diphosphate in the cytosol. phosphopantothenate cysteine ligase (EC 6.3.2.5), encoded by dfp.
- N-((R)-4-Phosphopantothenoyl)-L-cysteine + H+ → CO2 + Pantetheine 4'-phosphate in the cytosol. phosphopantothenoylcysteine decarboxylase (EC 4.1.1.36), encoded by dfp.
- ATP + H+ + Pantetheine 4'-phosphate → Dephospho-CoA + Diphosphate in the cytosol. pantetheine phosphate adenylyltransferase (EC 2.7.7.3), encoded by coaD.
- ATP + Dephospho-CoA → ADP + Coenzyme A + H+ in the cytosol. dephospho CoA kinase (EC 2.7.1.24), encoded by coaE.
- H2O + Nicotinamide adenine dinucleotide → AMP + 2 H+ + NMN in the cytosol. NAD diphosphatase (EC 3.6.1.22), encoded by nudC.
- ATP + H+ + NMN → Nicotinamide adenine dinucleotide + Diphosphate in the cytosol. nicotinamide nucleotide adenylyltransferase (EC 2.7.7.1), encoded by nadD.
- H2O + NMN → Ammonium + Nicotinate D-ribonucleotide in the cytosol. nicotinamide nucleotide amidase (EC 3.5.1.42), encoded by PP_1628.
- H2O + NMN → H+ + Nicotinamide + Alpha-D-Ribose 5-phosphate in the cytosol. NMN nucleosidase (EC 3.2.2.14), encoded by Nuh. MetaNetX MNXR101971.
- ATP + Nicotinamide adenine dinucleotide → ADP + H+ + Nicotinamide adenine dinucleotide phosphate in the cytosol. NAD kinase (EC 2.7.1.23), encoded by ppnK.
- H2O + Nicotinamide adenine dinucleotide → ADPribose + H+ + Nicotinamide in the cytosol. NAD nucleosidase (EC 3.2.2.5), no gene assigned.
- ATP + Deamino-NAD+ + Ammonium → AMP + H+ + Nicotinamide adenine dinucleotide + Diphosphate in the cytosol. NAD synthase nh3 (EC 6.3.1.5), encoded by nadE.
- ATP + Pyridoxamine → ADP + H+ + Pyridoxamine 5'-phosphate in the cytosol. pyridoxamine kinase (EC 2.7.1.35), encoded by pdxY.
- H2O + O2 + Pyridoxamine 5'-phosphate → Hydrogen peroxide + Ammonium + Pyridoxal 5'-phosphate in the cytosol. pyridoxamine 5 phosphate oxidase (EC 1.4.3.5), encoded by pdxH.
- ATP + Pyridoxal → ADP + H+ + Pyridoxal 5'-phosphate in the cytosol. pyridoxal kinase (EC 2.7.1.35), encoded by pdxY.
- ATP + Pyridoxine → ADP + H+ + Pyridoxine 5'-phosphate in the cytosol. pyridoxine kinase (EC 2.7.1.35), encoded by pdxY.
- L-Cysteine + SufSE sulfur acceptor complex → L-Alanine + SufSE with bound sulfur in the cytosol. SUF Cysteine desulfuration, encoded by csdA and PP_1528. MetaNetX MNXR104298.

Genes: thrC, PP_0662, cobP, PP_1183, pabC, pabB, cobQ, cobS, bioA, thiC, bioF, ribD, nadB, moeA, mobA, bioB, cobO, queC, queF, queE, ispE, ubiC, queD, PP_1969, moaC, PP_2482, moaA, hemF, hemN, ribAB-II, ribB, ribAB-I, bioD, folA, folC, folM, folB, ispA, ispH, ubiG, coaE, PP_2998, panE, PP_2325, dxr, dxs, epd, frmA, PP_s0001, hemH, ribF, fpr-II, msuE, ssuE, fpr-I, hemL, relA, spoT, gshA, hemA, gltX, gor, PP_3535, ggt, gshB, folEA-II, folEA-I, folEB, ribA, ppx, ubiA, cyoE, PP_0110, hemC, thiD, iscS-I, iscS-II, iscU, iscA, PP_0565, lipB, lipA, bioC, fdxA, ispG, ispF, ispD, moaD, panB, moaB-I, moaB-II, moaE, moeB, nudC, ppnK, nadE, pncB, nadD, PP_1628, Nuh, cobU, nadC, ispB, fabZ, fabG, PP_4379, PP_4545, serC, ubiE, coq, visC, ubiH, ubiD, PP_0548, ubiB, fabB, panC, pdxH, pdxA, pdxJ, pdxB, bioH, coaX, hemBB, hemB, dfp, PP_0189, coaD, pdxY, nadA, ribE, ribC, ribH, PP_1680, csdA, PP_1528, frmC, cysG, rdgB, thiG, thiI, PP_5105, thiL, thiE, uppS, cobA, PP_0188, hemD, hemE

Subsystem: Cofactor and Prosthetic Group Biosynthesis